A KEGG organism pathway
Organism: Listeria grayi (Prokaryotes > Bacteria > Bacilli > Listeria) (part 1 of 6)
Genes are placed on KEGG's reference pathway by orthology. The organism may not use every step.

## Reaction sequence 1
1. Acetyl-[acyl-carrier protein] + Malonyl-[acyl-carrier protein] <=> Acetoacetyl-[acp]. Acetyl-[acyl-carrier protein] + Malonyl-[acyl-carrier protein] <=> Acetoacetyl-[acp] + CO2 + Acyl-carrier protein (R04355, EC 2.3.1.179). Catalysed by 3-oxoacyl-[acyl-carrier-protein] synthase II: fabF_1 (NCTC10812_00596), fabF_2 (NCTC10812_01130), fabF_3 (NCTC10812_01131), fabF_4 (NCTC10812_02184).
2. Acetoacetyl-[acp] <=> (3R)-3-Hydroxybutanoyl-[acyl-carrier protein]. (3R)-3-Hydroxybutanoyl-[acyl-carrier protein] + NADP+ <=> Acetoacetyl-[acp] + NADPH + H+ (R04533, EC 1.1.1.100). Catalysed by 3-oxoacyl-[acyl-carrier protein] reductase: fabG_4 (NCTC10812_00970), fabG_5 (NCTC10812_01022), fabG_6 (NCTC10812_01132), fabG_7 (NCTC10812_01335), fabG_8 (NCTC10812_01701), fabG_10 (NCTC10812_02695).
3. (3R)-3-Hydroxybutanoyl-[acyl-carrier protein] <=> But-2-enoyl-[acyl-carrier protein]. (3R)-3-Hydroxybutanoyl-[acyl-carrier protein] <=> But-2-enoyl-[acyl-carrier protein] + H2O (R04428, EC 4.2.1.59). Catalysed by 3-hydroxyacyl-[acyl-carrier-protein] dehydratase: fabZ_1 (NCTC10812_01135), fabZ_2 (NCTC10812_02518).
4. But-2-enoyl-[acyl-carrier protein] <=> Butyryl-[acp]. Butyryl-[acp] + NAD+ <=> But-2-enoyl-[acyl-carrier protein] + NADH + H+ (R04429, EC 1.3.1.9). Catalysed by enoyl-[acyl-carrier protein] reductase I: fabI (NCTC10812_01907). Alternatively: Butyryl-[acp] + NADP+ <=> But-2-enoyl-[acyl-carrier protein] + NADPH + H+ (R04430, EC 1.3.1.10, 1.3.1.104). Catalysed by enoyl-[acyl-carrier protein] reductase I: fabI; enoyl-[acyl-carrier protein] reductase III: fabL (NCTC10812_01163).
5. Butyryl-[acp] + Malonyl-[acyl-carrier protein] <=> 3-Oxohexanoyl-[acp]. Butyryl-[acp] + Malonyl-[acyl-carrier protein] <=> 3-Oxohexanoyl-[acp] + CO2 + Acyl-carrier protein (R04952, EC 2.3.1.179). Catalysed by 3-oxoacyl-[acyl-carrier-protein] synthase II: fabF_1, fabF_2, fabF_3, fabF_4.
6. 3-Oxohexanoyl-[acp] <=> (3R)-3-Hydroxyhexanoyl-[acyl-carrier protein]. (3R)-3-Hydroxyhexanoyl-[acyl-carrier protein] + NADP+ <=> 3-Oxohexanoyl-[acp] + NADPH + H+ (R04953, EC 1.1.1.100). Catalysed by 3-oxoacyl-[acyl-carrier protein] reductase: fabG_4, fabG_5, fabG_6, fabG_7, fabG_8, fabG_10.
7. (3R)-3-Hydroxyhexanoyl-[acyl-carrier protein] <=> trans-Hex-2-enoyl-[acp]. (3R)-3-Hydroxyhexanoyl-[acyl-carrier protein] <=> trans-Hex-2-enoyl-[acp] + H2O (R04954, EC 4.2.1.59). Catalysed by 3-hydroxyacyl-[acyl-carrier-protein] dehydratase: fabZ_1, fabZ_2.
8. trans-Hex-2-enoyl-[acp] <=> Hexanoyl-[acp]. Hexanoyl-[acp] + NAD+ <=> trans-Hex-2-enoyl-[acp] + NADH + H+ (R04955, EC 1.3.1.9). Catalysed by enoyl-[acyl-carrier protein] reductase I: fabI. Alternatively: Hexanoyl-[acp] + NADP+ <=> trans-Hex-2-enoyl-[acp] + NADPH + H+ (R04956, EC 1.3.1.10, 1.3.1.104). Catalysed by enoyl-[acyl-carrier protein] reductase I: fabI; enoyl-[acyl-carrier protein] reductase III: fabL.
9. Hexanoyl-[acp] + Malonyl-[acyl-carrier protein] <=> 3-Oxooctanoyl-[acp]. Hexanoyl-[acp] + Malonyl-[acyl-carrier protein] <=> 3-Oxooctanoyl-[acp] + CO2 + Acyl-carrier protein (R04957, EC 2.3.1.179). Catalysed by 3-oxoacyl-[acyl-carrier-protein] synthase II: fabF_1, fabF_2, fabF_3, fabF_4.
10. 3-Oxooctanoyl-[acp] <=> (3R)-3-Hydroxyoctanoyl-[acyl-carrier protein]. (3R)-3-Hydroxyoctanoyl-[acyl-carrier protein] + NADP+ <=> 3-Oxooctanoyl-[acp] + NADPH + H+ (R04536, EC 1.1.1.100). Catalysed by 3-oxoacyl-[acyl-carrier protein] reductase: fabG_4, fabG_5, fabG_6, fabG_7, fabG_8, fabG_10.
11. (3R)-3-Hydroxyoctanoyl-[acyl-carrier protein] <=> trans-Oct-2-enoyl-[acp]. (3R)-3-Hydroxyoctanoyl-[acyl-carrier protein] <=> trans-Oct-2-enoyl-[acp] + H2O (R04537, EC 4.2.1.59). Catalysed by 3-hydroxyacyl-[acyl-carrier-protein] dehydratase: fabZ_1, fabZ_2.
12. trans-Oct-2-enoyl-[acp] <=> Octanoyl-[acp]. Octanoyl-[acp] + NAD+ <=> trans-Oct-2-enoyl-[acp] + NADH + H+ (R04958, EC 1.3.1.9). Catalysed by enoyl-[acyl-carrier protein] reductase I: fabI. Alternatively: Octanoyl-[acp] + NADP+ <=> trans-Oct-2-enoyl-[acp] + NADPH + H+ (R04959, EC 1.3.1.10, 1.3.1.104). Catalysed by enoyl-[acyl-carrier protein] reductase I: fabI; enoyl-[acyl-carrier protein] reductase III: fabL.
13. Octanoyl-[acp] + Malonyl-[acyl-carrier protein] <=> 3-Oxodecanoyl-[acp]. Octanoyl-[acp] + Malonyl-[acyl-carrier protein] <=> 3-Oxodecanoyl-[acp] + CO2 + Acyl-carrier protein (R04960, EC 2.3.1.179). Catalysed by 3-oxoacyl-[acyl-carrier-protein] synthase II: fabF_1, fabF_2, fabF_3, fabF_4.
14. 3-Oxodecanoyl-[acp] <=> (3R)-3-Hydroxydecanoyl-[acyl-carrier protein]. (3R)-3-Hydroxydecanoyl-[acyl-carrier protein] + NADP+ <=> 3-Oxodecanoyl-[acp] + NADPH (R04534, EC 1.1.1.100). Catalysed by 3-oxoacyl-[acyl-carrier protein] reductase: fabG_4, fabG_5, fabG_6, fabG_7, fabG_8, fabG_10.
15. (3R)-3-Hydroxydecanoyl-[acyl-carrier protein] <=> trans-Dec-2-enoyl-[acp]. (3R)-3-Hydroxydecanoyl-[acyl-carrier protein] <=> trans-Dec-2-enoyl-[acp] + H2O (R04535, EC 4.2.1.59). Catalysed by 3-hydroxyacyl-[acyl-carrier-protein] dehydratase: fabZ_1, fabZ_2.
16. trans-Dec-2-enoyl-[acp] <=> Decanoyl-[acp]. Decanoyl-[acp] + NAD+ <=> trans-Dec-2-enoyl-[acp] + NADH + H+ (R04961, EC 1.3.1.9). Catalysed by enoyl-[acyl-carrier protein] reductase I: fabI. Alternatively: Decanoyl-[acp] + NADP+ <=> trans-Dec-2-enoyl-[acp] + NADPH + H+ (R04962, EC 1.3.1.10, 1.3.1.104). Catalysed by enoyl-[acyl-carrier protein] reductase I: fabI; enoyl-[acyl-carrier protein] reductase III: fabL.
17. Decanoyl-[acp] + Malonyl-[acyl-carrier protein] <=> 3-Oxododecanoyl-[acp]. Decanoyl-[acp] + Malonyl-[acyl-carrier protein] <=> 3-Oxododecanoyl-[acp] + CO2 + Acyl-carrier protein (R04963, EC 2.3.1.179). Catalysed by 3-oxoacyl-[acyl-carrier-protein] synthase II: fabF_1, fabF_2, fabF_3, fabF_4.
18. 3-Oxododecanoyl-[acp] <=> (3R)-3-Hydroxydodecanoyl-[acyl-carrier protein]. (3R)-3-Hydroxydodecanoyl-[acyl-carrier protein] + NADP+ <=> 3-Oxododecanoyl-[acp] + NADPH + H+ (R04964, EC 1.1.1.100). Catalysed by 3-oxoacyl-[acyl-carrier protein] reductase: fabG_4, fabG_5, fabG_6, fabG_7, fabG_8, fabG_10.
19. (3R)-3-Hydroxydodecanoyl-[acyl-carrier protein] <=> trans-Dodec-2-enoyl-[acp]. (3R)-3-Hydroxydodecanoyl-[acyl-carrier protein] <=> trans-Dodec-2-enoyl-[acp] + H2O (R04965, EC 4.2.1.59). Catalysed by 3-hydroxyacyl-[acyl-carrier-protein] dehydratase: fabZ_1, fabZ_2.
20. trans-Dodec-2-enoyl-[acp] <=> Dodecanoyl-[acyl-carrier protein]. Dodecanoyl-[acyl-carrier protein] + NAD+ <=> trans-Dodec-2-enoyl-[acp] + NADH + H+ (R04724, EC 1.3.1.9). Catalysed by enoyl-[acyl-carrier protein] reductase I: fabI. Alternatively: Dodecanoyl-[acyl-carrier protein] + NADP+ <=> trans-Dodec-2-enoyl-[acp] + NADPH + H+ (R04725, EC 1.3.1.10, 1.3.1.104). Catalysed by enoyl-[acyl-carrier protein] reductase I: fabI; enoyl-[acyl-carrier protein] reductase III: fabL.
21. Dodecanoyl-[acyl-carrier protein] + Malonyl-[acyl-carrier protein] <=> 3-Oxotetradecanoyl-[acp]. Dodecanoyl-[acyl-carrier protein] + Malonyl-[acyl-carrier protein] <=> 3-Oxotetradecanoyl-[acp] + CO2 + Acyl-carrier protein (R04726, EC 2.3.1.179). Catalysed by 3-oxoacyl-[acyl-carrier-protein] synthase II: fabF_1, fabF_2, fabF_3, fabF_4.
22. 3-Oxotetradecanoyl-[acp] <=> (3R)-3-Hydroxytetradecanoyl-[acyl-carrier protein]. (3R)-3-Hydroxytetradecanoyl-[acyl-carrier protein] + NADP+ <=> 3-Oxotetradecanoyl-[acp] + NADPH + H+ (R04566, EC 1.1.1.100). Catalysed by 3-oxoacyl-[acyl-carrier protein] reductase: fabG_4, fabG_5, fabG_6, fabG_7, fabG_8, fabG_10.
23. (3R)-3-Hydroxytetradecanoyl-[acyl-carrier protein] <=> trans-Tetradec-2-enoyl-[acp]. (3R)-3-Hydroxytetradecanoyl-[acyl-carrier protein] <=> trans-Tetradec-2-enoyl-[acp] + H2O (R04568, EC 4.2.1.59). Catalysed by 3-hydroxyacyl-[acyl-carrier-protein] dehydratase: fabZ_1, fabZ_2.
24. trans-Tetradec-2-enoyl-[acp] <=> Tetradecanoyl-[acp]. Tetradecanoyl-[acp] + NAD+ <=> trans-Tetradec-2-enoyl-[acp] + NADH + H+ (R04966, EC 1.3.1.9). Catalysed by enoyl-[acyl-carrier protein] reductase I: fabI. Alternatively: Tetradecanoyl-[acp] + NADP+ <=> trans-Tetradec-2-enoyl-[acp] + NADPH + H+ (R04967, EC 1.3.1.10, 1.3.1.104). Catalysed by enoyl-[acyl-carrier protein] reductase I: fabI; enoyl-[acyl-carrier protein] reductase III: fabL.
25. Tetradecanoyl-[acp] + Malonyl-[acyl-carrier protein] <=> 3-Oxohexadecanoyl-[acp]. Tetradecanoyl-[acp] + Malonyl-[acyl-carrier protein] <=> 3-Oxohexadecanoyl-[acp] + CO2 + Acyl-carrier protein (R04968, EC 2.3.1.179). Catalysed by 3-oxoacyl-[acyl-carrier-protein] synthase II: fabF_1, fabF_2, fabF_3, fabF_4.
26. 3-Oxohexadecanoyl-[acp] <=> (3R)-3-Hydroxypalmitoyl-[acyl-carrier protein]. (3R)-3-Hydroxypalmitoyl-[acyl-carrier protein] + NADP+ <=> 3-Oxohexadecanoyl-[acp] + NADPH + H+ (R04543, EC 1.1.1.100). Catalysed by 3-oxoacyl-[acyl-carrier protein] reductase: fabG_4, fabG_5, fabG_6, fabG_7, fabG_8, fabG_10.
27. (3R)-3-Hydroxypalmitoyl-[acyl-carrier protein] <=> trans-Hexadec-2-enoyl-[acp]. (3R)-3-Hydroxypalmitoyl-[acyl-carrier protein] <=> trans-Hexadec-2-enoyl-[acp] + H2O (R04544, EC 4.2.1.59). Catalysed by 3-hydroxyacyl-[acyl-carrier-protein] dehydratase: fabZ_1, fabZ_2.
28. trans-Hexadec-2-enoyl-[acp] <=> Hexadecanoyl-[acp]. Hexadecanoyl-[acp] + NAD+ <=> trans-Hexadec-2-enoyl-[acp] + NADH + H+ (R04969, EC 1.3.1.9). Catalysed by enoyl-[acyl-carrier protein] reductase I: fabI. Alternatively: Hexadecanoyl-[acp] + NADP+ <=> trans-Hexadec-2-enoyl-[acp] + NADPH + H+ (R04970, EC 1.3.1.10, 1.3.1.104). Catalysed by enoyl-[acyl-carrier protein] reductase I: fabI; enoyl-[acyl-carrier protein] reductase III: fabL.

## Reaction sequence 2
1. beta-D-Glucose 6-phosphate <=> D-Glucono-1,5-lactone 6-phosphate. beta-D-Glucose 6-phosphate + NADP+ <=> D-Glucono-1,5-lactone 6-phosphate + NADPH + H+ (R02736, EC 1.1.1.363, 1.1.1.49). Catalysed by glucose-6-phosphate 1-dehydrogenase: zwf (NCTC10812_00851). Alternatively: beta-D-Glucose 6-phosphate + NAD+ <=> D-Glucono-1,5-lactone 6-phosphate + NADH + H+ (R10907, EC 1.1.1.363). Catalysed by glucose-6-phosphate 1-dehydrogenase: zwf.
2. D-Glucono-1,5-lactone 6-phosphate <=> 6-Phospho-D-gluconate. D-Glucono-1,5-lactone 6-phosphate + H2O <=> 6-Phospho-D-gluconate (R02035, EC 3.1.1.31). Catalysed by 6-phosphogluconolactonase: NCTC10812_00658.
3. 6-Phospho-D-gluconate <=> D-Ribulose 5-phosphate. 6-Phospho-D-gluconate + NADP+ <=> D-Ribulose 5-phosphate + CO2 + NADPH + H+ (R01528, EC 1.1.1.44). Catalysed by 6-phosphogluconate dehydrogenase: gnd (NCTC10812_01316). Alternatively: 6-Phospho-D-gluconate + NAD+ <=> D-Ribulose 5-phosphate + CO2 + NADH + H+ (R10221, EC 1.1.1.343). Catalysed by 6-phosphogluconate dehydrogenase: gnd.
4. D-Ribulose 5-phosphate <=> D-Xylulose 5-phosphate (R01529, EC 5.1.3.1). Catalysed by ribulose-phosphate 3-epimerase: rpe (NCTC10812_01006).
5. From the product of step 3: D-Ribulose 5-phosphate <=> D-Ribose 5-phosphate. D-Ribose 5-phosphate <=> D-Ribulose 5-phosphate (R01056, EC 5.3.1.6). Catalysed by ribose 5-phosphate isomerase A: rpiA (NCTC10812_01906).
6. D-Ribose 5-phosphate + D-Xylulose 5-phosphate <=> Sedoheptulose 7-phosphate + D-Glyceraldehyde 3-phosphate. Sedoheptulose 7-phosphate + D-Glyceraldehyde 3-phosphate <=> D-Ribose 5-phosphate + D-Xylulose 5-phosphate (R01641, EC 2.2.1.1). Catalysed by transketolase: tkt_1 (NCTC10812_00375), tkt_2 (NCTC10812_01661), dxs_2 (NCTC10812_02431), tkt_3 (NCTC10812_02432).
7. Sedoheptulose 7-phosphate + D-Glyceraldehyde 3-phosphate <=> D-Erythrose 4-phosphate + D-Fructose 6-phosphate (R08575, EC 2.2.1.2). Catalysed by transaldolase: tal (NCTC10812_02746).
8. D-Erythrose 4-phosphate + D-Xylulose 5-phosphate <=> D-Fructose 6-phosphate + D-Glyceraldehyde 3-phosphate. D-Fructose 6-phosphate + D-Glyceraldehyde 3-phosphate <=> D-Erythrose 4-phosphate + D-Xylulose 5-phosphate (R01067, EC 2.2.1.1). Catalysed by transketolase: tkt_1, tkt_2, dxs_2, tkt_3.
9. D-Fructose 6-phosphate <=> alpha-D-Glucose 6-phosphate. alpha-D-Glucose 6-phosphate <=> D-Fructose 6-phosphate (R13199, EC 5.3.1.9). Catalysed by glucose-6-phosphate isomerase: pgi (NCTC10812_02337).
10. alpha-D-Glucose 6-phosphate <=> beta-D-Glucose 6-phosphate (R02739, EC 5.3.1.9). Catalysed by glucose-6-phosphate isomerase: pgi.

## Reaction sequence 3
1. Pyruvate <=> (S)-2-Acetolactate. (S)-2-Acetolactate + CO2 <=> 2 Pyruvate (R00226, EC 2.2.1.6). Catalysed by acetolactate synthase I/II/III large subunit: budB (NCTC10812_00824), ilvB (NCTC10812_00845); acetolactate synthase I/III small subunit: ilvH (NCTC10812_00844).
2. (S)-2-Acetolactate <=> 3-Hydroxy-3-methyl-2-oxobutanoic acid (R05071, EC 1.1.1.86). Catalysed by ketol-acid reductoisomerase: ilvC (NCTC10812_00843).
3. 3-Hydroxy-3-methyl-2-oxobutanoic acid => (R)-2,3-Dihydroxy-3-methylbutanoate. (R)-2,3-Dihydroxy-3-methylbutanoate + NADP+ <=> 3-Hydroxy-3-methyl-2-oxobutanoic acid + NADPH + H+ (R04440, EC 1.1.1.86). Catalysed by ketol-acid reductoisomerase: ilvC.
- Alternative to steps 2-3: (S)-2-Acetolactate => (R)-2,3-Dihydroxy-3-methylbutanoate. (R)-2,3-Dihydroxy-3-methylbutanoate + NADP+ <=> (S)-2-Acetolactate + NADPH + H+ (R04439, EC 1.1.1.86). Catalysed by ketol-acid reductoisomerase: ilvC.
4. (R)-2,3-Dihydroxy-3-methylbutanoate <=> 3-Methyl-2-oxobutanoic acid. (R)-2,3-Dihydroxy-3-methylbutanoate <=> 3-Methyl-2-oxobutanoic acid + H2O (R04441, EC 4.2.1.9). Catalysed by dihydroxy-acid dehydratase: ilvD (NCTC10812_00846).
5. 3-Methyl-2-oxobutanoic acid <=> L-Valine. L-Valine + 2-Oxoglutarate <=> 3-Methyl-2-oxobutanoic acid + L-Glutamate (R01214, EC 2.6.1.42). Catalysed by branched-chain amino acid aminotransferase: ilvE (NCTC10812_01903).
6. New starting compound: 2-Oxobutanoate <=> (S)-2-Aceto-2-hydroxybutanoate. Pyruvate + 2-Oxobutanoate <=> (S)-2-Aceto-2-hydroxybutanoate + CO2 (R08648, EC 2.2.1.6). Catalysed by acetolactate synthase I/II/III large subunit: budB, ilvB; acetolactate synthase I/III small subunit: ilvH.
7. (S)-2-Aceto-2-hydroxybutanoate <=> (R)-3-Hydroxy-3-methyl-2-oxopentanoate (R05069, EC 1.1.1.86). Catalysed by ketol-acid reductoisomerase: ilvC.
8. (R)-3-Hydroxy-3-methyl-2-oxopentanoate => (R)-2,3-Dihydroxy-3-methylpentanoate. (R)-2,3-Dihydroxy-3-methylpentanoate + NADP+ <=> (R)-3-Hydroxy-3-methyl-2-oxopentanoate + NADPH + H+ (R05068, EC 1.1.1.86). Catalysed by ketol-acid reductoisomerase: ilvC.
9. (R)-2,3-Dihydroxy-3-methylpentanoate <=> (S)-3-Methyl-2-oxopentanoic acid. (R)-2,3-Dihydroxy-3-methylpentanoate <=> (S)-3-Methyl-2-oxopentanoic acid + H2O (R05070, EC 4.2.1.9). Catalysed by dihydroxy-acid dehydratase: ilvD.
10. (S)-3-Methyl-2-oxopentanoic acid <=> L-Isoleucine. L-Isoleucine + 2-Oxoglutarate <=> (S)-3-Methyl-2-oxopentanoic acid + L-Glutamate (R02199, EC 2.6.1.42). Catalysed by branched-chain amino acid aminotransferase: ilvE.

## Reaction sequence 4
1. 5-Phospho-alpha-D-ribose 1-diphosphate + L-Glutamine <=> 5-Phosphoribosylamine. 5-Phosphoribosylamine + Diphosphate + L-Glutamate <=> L-Glutamine + 5-Phospho-alpha-D-ribose 1-diphosphate + H2O (R01072, EC 2.4.2.14). Catalysed by amidophosphoribosyltransferase: purF (NCTC10812_01073).
2. 5-Phosphoribosylamine <=> 5'-Phosphoribosylglycinamide. ATP + 5-Phosphoribosylamine + Glycine <=> ADP + Orthophosphate + 5'-Phosphoribosylglycinamide (R04144, EC 6.3.4.13). Catalysed by phosphoribosylamine---glycine ligase: purD (NCTC10812_01077).
3. 5'-Phosphoribosylglycinamide <=> 5'-Phosphoribosyl-N-formylglycinamide. 10-Formyltetrahydrofolate + 5'-Phosphoribosylglycinamide <=> Tetrahydrofolate + 5'-Phosphoribosyl-N-formylglycinamide (R04325, EC 2.1.2.2). Catalysed by phosphoribosylglycinamide formyltransferase 1: purN (NCTC10812_01075).
4. 5'-Phosphoribosyl-N-formylglycinamide <=> 2-(Formamido)-N1-(5'-phosphoribosyl)acetamidine. ATP + 5'-Phosphoribosyl-N-formylglycinamide + L-Glutamine + H2O <=> ADP + Orthophosphate + 2-(Formamido)-N1-(5'-phosphoribosyl)acetamidine + L-Glutamate (R04463, EC 6.3.5.3). Catalysed by phosphoribosylformylglycinamidine synthase subunit PurS: yexA (NCTC10812_01070); phosphoribosylformylglycinamidine synthase subunit PurQ / glutaminase: purQ (NCTC10812_01071); phosphoribosylformylglycinamidine synthase subunit PurL: purL (NCTC10812_01072).
5. 2-(Formamido)-N1-(5'-phosphoribosyl)acetamidine <=> Aminoimidazole ribotide. ATP + 2-(Formamido)-N1-(5'-phosphoribosyl)acetamidine <=> ADP + Orthophosphate + Aminoimidazole ribotide (R04208, EC 6.3.3.1). Catalysed by phosphoribosylformylglycinamidine cyclo-ligase: purM (NCTC10812_01074).
6. Aminoimidazole ribotide <=> 5-Carboxyamino-1-(5-phospho-D-ribosyl)imidazole. ATP + Aminoimidazole ribotide + HCO3- <=> ADP + Orthophosphate + 5-Carboxyamino-1-(5-phospho-D-ribosyl)imidazole (R07404, EC 6.3.4.18). Catalysed by 5-(carboxyamino)imidazole ribonucleotide synthase: purK (NCTC10812_01067).
7. 5-Carboxyamino-1-(5-phospho-D-ribosyl)imidazole <=> 1-(5-Phospho-D-ribosyl)-5-amino-4-imidazolecarboxylate (R07405, EC 5.4.99.18). Catalysed by 5-(carboxyamino)imidazole ribonucleotide mutase: purE (NCTC10812_01066).
8. 1-(5-Phospho-D-ribosyl)-5-amino-4-imidazolecarboxylate <=> 1-(5'-Phosphoribosyl)-5-amino-4-(N-succinocarboxamide)-imidazole. ATP + 1-(5-Phospho-D-ribosyl)-5-amino-4-imidazolecarboxylate + L-Aspartate <=> ADP + Orthophosphate + 1-(5'-Phosphoribosyl)-5-amino-4-(N-succinocarboxamide)-imidazole (R04591, EC 6.3.2.6). Catalysed by phosphoribosylaminoimidazole-succinocarboxamide synthase: purC (NCTC10812_01069).
9. 1-(5'-Phosphoribosyl)-5-amino-4-(N-succinocarboxamide)-imidazole <=> 1-(5'-Phosphoribosyl)-5-amino-4-imidazolecarboxamide. 1-(5'-Phosphoribosyl)-5-amino-4-(N-succinocarboxamide)-imidazole <=> Fumarate + 1-(5'-Phosphoribosyl)-5-amino-4-imidazolecarboxamide (R04559, EC 4.3.2.2). Catalysed by adenylosuccinate lyase: purB (NCTC10812_01068).
10. 1-(5'-Phosphoribosyl)-5-amino-4-imidazolecarboxamide <=> 1-(5'-Phosphoribosyl)-5-formamido-4-imidazolecarboxamide. 10-Formyltetrahydrofolate + 1-(5'-Phosphoribosyl)-5-amino-4-imidazolecarboxamide <=> Tetrahydrofolate + 1-(5'-Phosphoribosyl)-5-formamido-4-imidazolecarboxamide (R04560, EC 2.1.2.3). Catalysed by phosphoribosylaminoimidazolecarboxamide formyltransferase / IMP cyclohydrolase: purH (NCTC10812_01076).
11. 1-(5'-Phosphoribosyl)-5-formamido-4-imidazolecarboxamide <=> IMP. IMP + H2O <=> 1-(5'-Phosphoribosyl)-5-formamido-4-imidazolecarboxamide (R01127, EC 3.5.4.10). Catalysed by phosphoribosylaminoimidazolecarboxamide formyltransferase / IMP cyclohydrolase: purH.

## Reaction sequence 5
1. 5-Phospho-alpha-D-ribose 1-diphosphate <=> 1-(5-Phospho-D-ribosyl)-ATP. 1-(5-Phospho-D-ribosyl)-ATP + Diphosphate <=> ATP + 5-Phospho-alpha-D-ribose 1-diphosphate (R01071, EC 2.4.2.17). Catalysed by ATP phosphoribosyltransferase: hisG (NCTC10812_00673); ATP phosphoribosyltransferase regulatory subunit: hisZ (NCTC10812_00674).
2. 1-(5-Phospho-D-ribosyl)-ATP <=> Phosphoribosyl-AMP. 1-(5-Phospho-D-ribosyl)-ATP + H2O <=> Phosphoribosyl-AMP + Diphosphate (R04035, EC 3.6.1.31). Catalysed by phosphoribosyl-ATP pyrophosphohydrolase: hisE (NCTC10812_00666).
3. Phosphoribosyl-AMP <=> 5-(5-Phospho-D-ribosylaminoformimino)-1-(5-phosphoribosyl)-imidazole-4-carboxamide. Phosphoribosyl-AMP + H2O <=> 5-(5-Phospho-D-ribosylaminoformimino)-1-(5-phosphoribosyl)-imidazole-4-carboxamide (R04037, EC 3.5.4.19). Catalysed by phosphoribosyl-AMP cyclohydrolase: NCTC10812_00667.
4. 5-(5-Phospho-D-ribosylaminoformimino)-1-(5-phosphoribosyl)-imidazole-4-carboxamide <=> N-(5'-Phospho-D-1'-ribulosylformimino)-5-amino-1-(5''-phospho-D-ribosyl)-4-imidazolecarboxamide (R04640, EC 5.3.1.16). Catalysed by phosphoribosylformimino-5-aminoimidazole carboxamide ribotide isomerase: hisA (NCTC10812_00669).
5. N-(5'-Phospho-D-1'-ribulosylformimino)-5-amino-1-(5''-phospho-D-ribosyl)-4-imidazolecarboxamide <=> D-erythro-1-(Imidazol-4-yl)glycerol 3-phosphate. N-(5'-Phospho-D-1'-ribulosylformimino)-5-amino-1-(5''-phospho-D-ribosyl)-4-imidazolecarboxamide + L-Glutamine <=> D-erythro-1-(Imidazol-4-yl)glycerol 3-phosphate + 1-(5'-Phosphoribosyl)-5-amino-4-imidazolecarboxamide + L-Glutamate (R04558, EC 4.3.2.10). Catalysed by imidazole glycerol-phosphate synthase subunit HisF: hisF (NCTC10812_00668); imidazole glycerol-phosphate synthase subunit HisH: hisH1 (NCTC10812_00670).
6. D-erythro-1-(Imidazol-4-yl)glycerol 3-phosphate <=> 3-(Imidazol-4-yl)-2-oxopropyl phosphate. D-erythro-1-(Imidazol-4-yl)glycerol 3-phosphate <=> 3-(Imidazol-4-yl)-2-oxopropyl phosphate + H2O (R03457, EC 4.2.1.19). Catalysed by imidazoleglycerol-phosphate dehydratase: hisB (NCTC10812_00671).
7. 3-(Imidazol-4-yl)-2-oxopropyl phosphate <=> L-Histidinol phosphate. L-Histidinol phosphate + 2-Oxoglutarate <=> 3-(Imidazol-4-yl)-2-oxopropyl phosphate + L-Glutamate (R03243, EC 2.6.1.9). Catalysed by histidinol-phosphate aminotransferase: hisC (NCTC10812_00893).
8. L-Histidinol phosphate <=> L-Histidinol. L-Histidinol phosphate + H2O <=> L-Histidinol + Orthophosphate (R03013, EC 3.1.3.15). Catalysed by histidinol-phosphatase (PHP family): hisK (NCTC10812_00677).
9. L-Histidinol <=> L-Histidinal. L-Histidinol + NAD+ <=> L-Histidinal + NADH + H+ (R03012, EC 1.1.1.23). Catalysed by histidinol dehydrogenase: hisD (NCTC10812_00672).
10. L-Histidinal <=> L-Histidine. L-Histidinal + H2O + NAD+ <=> L-Histidine + NADH + H+ (R01163, EC 1.1.1.23). Catalysed by histidinol dehydrogenase: hisD.

## Reaction sequence 6
1. alpha-D-Glucose <=> alpha-D-Glucose 6-phosphate. ATP + alpha-D-Glucose <=> ADP + alpha-D-Glucose 6-phosphate (R01786, EC 2.7.1.2). Catalysed by glucokinase: glcK_1 (NCTC10812_01279).
2. alpha-D-Glucose 6-phosphate <=> D-Fructose 6-phosphate. Reaction R13199 (pgi), as in step 9 of reaction sequence 2.
3. D-Fructose 6-phosphate <=> D-Fructose 1,6-bisphosphate. ATP + D-Fructose 6-phosphate <=> ADP + D-Fructose 1,6-bisphosphate (R00756, EC 2.7.1.11). Catalysed by 6-phosphofructokinase 1: pfkA (NCTC10812_01560).
4. D-Fructose 1,6-bisphosphate <=> Glycerone phosphate + D-Glyceraldehyde 3-phosphate (R01068, EC 4.1.2.13). Catalysed by fructose-bisphosphate aldolase, class II: fba_1 (NCTC10812_00299), gatY (NCTC10812_02544).
5. Glycerone phosphate <=> D-Glyceraldehyde 3-phosphate. D-Glyceraldehyde 3-phosphate <=> Glycerone phosphate (R01015, EC 5.3.1.1). Catalysed by triosephosphate isomerase (TIM): tpiA (NCTC10812_02424).
6. D-Glyceraldehyde 3-phosphate <=> 3-Phospho-D-glyceroyl phosphate. D-Glyceraldehyde 3-phosphate + Orthophosphate + NAD+ <=> 3-Phospho-D-glyceroyl phosphate + NADH + H+ (R01061, EC 1.2.1.12). Catalysed by glyceraldehyde 3-phosphate dehydrogenase (phosphorylating): gapA1 (NCTC10812_00309), gap (NCTC10812_02426).
7. 3-Phospho-D-glyceroyl phosphate <=> 3-Phospho-D-glycerate. ATP + 3-Phospho-D-glycerate <=> ADP + 3-Phospho-D-glyceroyl phosphate (R01512, EC 2.7.2.3). Catalysed by phosphoglycerate kinase: pgk (NCTC10812_02425).
8. 3-Phospho-D-glycerate <=> 2-Phospho-D-glycerate. 2-Phospho-D-glycerate <=> 3-Phospho-D-glycerate (R01518, EC 5.4.2.11, 5.4.2.12). Catalysed by 2,3-bisphosphoglycerate-dependent phosphoglycerate mutase: gpmA_3 (NCTC10812_02187); 2,3-bisphosphoglycerate-independent phosphoglycerate mutase: gpmI (NCTC10812_02423).
9. 2-Phospho-D-glycerate <=> Phosphoenolpyruvate. 2-Phospho-D-glycerate <=> Phosphoenolpyruvate + H2O (R00658, EC 4.2.1.11). Catalysed by enolase 1/2/3: eno (NCTC10812_02422).
10. Phosphoenolpyruvate <=> Pyruvate. ATP + Pyruvate <=> ADP + Phosphoenolpyruvate (R00200, EC 2.7.1.40). Catalysed by pyruvate kinase: pyk (NCTC10812_01559).

## Reaction sequence 7
1. L-Aspartate <=> 4-Phospho-L-aspartate. ATP + L-Aspartate <=> ADP + 4-Phospho-L-aspartate (R00480, EC 2.7.2.4). Catalysed by aspartate kinase: lysC_1 (NCTC10812_01392), lysC_2 (NCTC10812_01750), thrA (NCTC10812_02344).
2. 4-Phospho-L-aspartate <=> L-Aspartate 4-semialdehyde. L-Aspartate 4-semialdehyde + Orthophosphate + NADP+ <=> 4-Phospho-L-aspartate + NADPH + H+ (R02291, EC 1.2.1.11). Catalysed by aspartate-semialdehyde dehydrogenase: asd (NCTC10812_01393).
3. L-Aspartate 4-semialdehyde <=> (2S,4S)-4-Hydroxy-2,3,4,5-tetrahydrodipicolinate. L-Aspartate 4-semialdehyde + Pyruvate <=> (2S,4S)-4-Hydroxy-2,3,4,5-tetrahydrodipicolinate + H2O (R10147, EC 4.3.3.7). Catalysed by 4-hydroxy-tetrahydrodipicolinate synthase: dapA_1 (NCTC10812_01059), dapA_2 (NCTC10812_01391).
4. (2S,4S)-4-Hydroxy-2,3,4,5-tetrahydrodipicolinate <=> 2,3,4,5-Tetrahydrodipicolinate. 2,3,4,5-Tetrahydrodipicolinate + NAD+ + H2O <=> (2S,4S)-4-Hydroxy-2,3,4,5-tetrahydrodipicolinate + NADH + H+ (R04198, EC 1.17.1.8). Catalysed by 4-hydroxy-tetrahydrodipicolinate reductase: dapB (NCTC10812_00905). Alternatively: 2,3,4,5-Tetrahydrodipicolinate + NADP+ + H2O <=> (2S,4S)-4-Hydroxy-2,3,4,5-tetrahydrodipicolinate + NADPH + H+ (R04199, EC 1.17.1.8). Catalysed by 4-hydroxy-tetrahydrodipicolinate reductase: dapB.
5. 2,3,4,5-Tetrahydrodipicolinate <=> N-Acetyl-L-2-amino-6-oxopimelate. 2,3,4,5-Tetrahydrodipicolinate + Acetyl-CoA + H2O <=> N-Acetyl-L-2-amino-6-oxopimelate + CoA (R04364, EC 2.3.1.89). Catalysed by tetrahydrodipicolinate N-acetyltransferase: dapH_1 (NCTC10812_01859).
6. N-Acetyl-L-2-amino-6-oxopimelate <=> N6-Acetyl-LL-2,6-diaminoheptanedioate. N6-Acetyl-LL-2,6-diaminoheptanedioate + 2-Oxoglutarate <=> N-Acetyl-L-2-amino-6-oxopimelate + L-Glutamate (R04467, EC 2.6.1.-). Catalysed by aminotransferase: patA (NCTC10812_01865).
7. N6-Acetyl-LL-2,6-diaminoheptanedioate <=> LL-2,6-Diaminoheptanedioate. N6-Acetyl-LL-2,6-diaminoheptanedioate + H2O <=> Acetate + LL-2,6-Diaminoheptanedioate (R02733, EC 3.5.1.47). Catalysed by N-acetyldiaminopimelate deacetylase: NCTC10812_01858.
8. LL-2,6-Diaminoheptanedioate <=> meso-2,6-Diaminoheptanedioate (R02735, EC 5.1.1.7). Catalysed by diaminopimelate epimerase: dapF (NCTC10812_00821).
9. meso-2,6-Diaminoheptanedioate <=> L-Lysine. meso-2,6-Diaminoheptanedioate <=> L-Lysine + CO2 (R00451, EC 4.1.1.20). Catalysed by diaminopimelate decarboxylase: lysA (NCTC10812_00866).

## Reaction sequence 8 (genes listed for only part of it)
1. L-Aspartate <=> 4-Phospho-L-aspartate. Reaction R00480 (lysC_1, lysC_2, thrA), as in step 1 of reaction sequence 7.
2. 4-Phospho-L-aspartate <=> L-Aspartate 4-semialdehyde. Reaction R02291 (asd), as in step 2 of reaction sequence 7.
3. L-Aspartate 4-semialdehyde <=> L-Homoserine. L-Homoserine + NAD+ <=> L-Aspartate 4-semialdehyde + NADH + H+ (R01773, EC 1.1.1.3). Catalysed by homoserine dehydrogenase: hom (NCTC10812_02543). Alternatively: L-Homoserine + NADP+ <=> L-Aspartate 4-semialdehyde + NADPH + H+ (R01775, EC 1.1.1.3). Catalysed by homoserine dehydrogenase: hom.
4. L-Homoserine <=> O-Succinyl-L-homoserine. Succinyl-CoA + L-Homoserine <=> CoA + O-Succinyl-L-homoserine (R01777, EC 2.3.1.46). Catalysed by homoserine O-acetyltransferase/O-succinyltransferase: metX (NCTC10812_00702).
5. O-Succinyl-L-homoserine <=> L-Cystathionine. O-Succinyl-L-homoserine + L-Cysteine <=> L-Cystathionine + Succinate (R03260, EC 2.5.1.48). Catalysed by cystathionine gamma-synthase: metI_2 (NCTC10812_01196).
6. From the product of step 3: L-Homoserine <=> O-Phospho-L-homoserine. ATP + L-Homoserine <=> ADP + O-Phospho-L-homoserine (R01771, EC 2.7.1.39). Catalysed by homoserine kinase: thrB (NCTC10812_02541).
7. O-Phospho-L-homoserine <=> L-Cystathionine. Reaction R13363. No gene is listed for this step.
8. L-Cystathionine <=> L-Homocysteine. L-Cystathionine + H2O <=> L-Homocysteine + Ammonia + Pyruvate (R01286, EC 4.4.1.13). Catalysed by cysteine-S-conjugate beta-lyase: metC (NCTC10812_01197), metB (NCTC10812_01715); cysteine-S-conjugate beta-lyase: malY (NCTC10812_00114), patB (NCTC10812_02340).
9. L-Homocysteine <=> L-Methionine. 5-Methyltetrahydrofolate + L-Homocysteine <=> Tetrahydrofolate + L-Methionine (R00946, EC 2.1.1.13). Catalysed by methionine synthase / methylenetetrahydrofolate reductase (NADH): metH (NCTC10812_01198). Alternatively: 5-Methyltetrahydropteroyltri-L-glutamate + L-Homocysteine <=> Tetrahydropteroyltri-L-glutamate + L-Methionine (R04405, EC 2.1.1.14). Catalysed by 5-methyltetrahydropteroyltriglutamate--homocysteine methyltransferase: metE (NCTC10812_01195).

## Reaction sequence 9
1. GTP <=> 2,5-Diamino-6-(5-phospho-D-ribosylamino)pyrimidin-4(3H)-one. GTP + 4 H2O <=> Formate + 2,5-Diamino-6-(5-phospho-D-ribosylamino)pyrimidin-4(3H)-one + 2 Orthophosphate (R00425, EC 3.5.4.25). Catalysed by 3,4-dihydroxy 2-butanone 4-phosphate synthase / GTP cyclohydrolase II: ribBA (NCTC10812_01880).
2. 2,5-Diamino-6-(5-phospho-D-ribosylamino)pyrimidin-4(3H)-one <=> 5-Amino-6-(5'-phosphoribosylamino)uracil. 2,5-Diamino-6-(5-phospho-D-ribosylamino)pyrimidin-4(3H)-one + H2O <=> 5-Amino-6-(5'-phosphoribosylamino)uracil + Ammonia (R03459, EC 3.5.4.26). Catalysed by diaminohydroxyphosphoribosylaminopyrimidine deaminase / 5-amino-6-(5-phosphoribosylamino)uracil reductase: ribD (NCTC10812_01882).
3. 5-Amino-6-(5'-phosphoribosylamino)uracil <=> 5-Amino-6-(5'-phospho-D-ribitylamino)uracil. 5-Amino-6-(5'-phospho-D-ribitylamino)uracil + NADP+ <=> 5-Amino-6-(5'-phosphoribosylamino)uracil + NADPH + H+ (R03458, EC 1.1.1.193). Catalysed by diaminohydroxyphosphoribosylaminopyrimidine deaminase / 5-amino-6-(5-phosphoribosylamino)uracil reductase: ribD.
4. 5-Amino-6-(5'-phospho-D-ribitylamino)uracil <=> 5-Amino-6-(1-D-ribitylamino)uracil. 5-Amino-6-(5'-phospho-D-ribitylamino)uracil + H2O <=> 5-Amino-6-(1-D-ribitylamino)uracil + Orthophosphate (R07280, EC 3.1.3.104). Catalysed by 5-amino-6-(5-phospho-D-ribitylamino)uracil phosphatase: yidA_3 (NCTC10812_02235).

Name of this pathway: Metabolic pathways - Listeria grayi
KEGG pathway lgz01100
Class: Pathway map
